# Biosynthesis of cofactors - Thermosynechococcus sp. TA-1
KEGG pathway they01240
Organism: Thermosynechococcus sp. TA-1 (Prokaryotes > Bacteria > Cyanobacteriota > Thermosynechococcus)
Genes are placed on KEGG's reference pathway by orthology. The organism may not use every step.
Only part of this genome's gene assignments is listed here.
Class: Pathway map

## Heme biosynthesis, plants and bacteria, glutamate => heme (module M00121, complete in this genome)
(1) L-Glutamate => L-Glutamyl-tRNA(Glu). Reaction R05578.
(2) L-Glutamyl-tRNA(Glu) => (S)-4-Amino-5-oxopentanoate. Reaction R04109.
(3) (S)-4-Amino-5-oxopentanoate => 5-Aminolevulinate. 5-Aminolevulinate <=> (S)-4-Amino-5-oxopentanoate (R02272, EC 5.4.3.8). Catalysed by glutamate-1-semialdehyde 2,1-aminomutase: hemL (JW907_09495).
(4) 5-Aminolevulinate => Porphobilinogen. 2 5-Aminolevulinate <=> Porphobilinogen + 2 H2O (R00036, EC 4.2.1.24). Catalysed by porphobilinogen synthase: hemB (JW907_07675).
(5) Porphobilinogen => Hydroxymethylbilane. 4 Porphobilinogen + H2O <=> Hydroxymethylbilane + 4 Ammonia (R00084, EC 2.5.1.61). Catalysed by hydroxymethylbilane synthase: hemC (JW907_09865).
(6) Hydroxymethylbilane => Uroporphyrinogen III. Hydroxymethylbilane <=> Uroporphyrinogen III + H2O (R03165, EC 4.2.1.75). Catalysed by uroporphyrinogen III methyltransferase / synthase: cobA (JW907_08205).
(7) Uroporphyrinogen III => Coproporphyrinogen III. Reaction R03197.
(8) Coproporphyrinogen III => Protoporphyrinogen IX. Coproporphyrinogen III + Oxygen <=> Protoporphyrinogen IX + 2 CO2 + 2 H2O (R03220, EC 1.3.3.3). Catalysed by coproporphyrinogen III oxidase: hemF (JW907_07485). Alternatively: Coproporphyrinogen III + 2 S-Adenosyl-L-methionine <=> Protoporphyrinogen IX + 2 CO2 + 2 L-Methionine + 2 5'-Deoxyadenosine (R06895, EC 1.3.98.3). Catalysed by oxygen-independent coproporphyrinogen III oxidase: hemN (JW907_11165).
(9) Protoporphyrinogen IX => Protoporphyrin. Protoporphyrinogen IX + 3 Oxygen <=> Protoporphyrin + 3 Hydrogen peroxide (R03222, EC 1.3.3.4). Catalysed by protoporphyrinogen/coproporphyrinogen III oxidase: hemG (JW907_03395).
(10) Protoporphyrin => Heme. Reaction R00310.

## Biotin biosynthesis, pimeloyl-ACP/CoA => biotin (module M00123, complete in this genome)
(1) Pimeloyl-[acyl-carrier protein] => 8-Amino-7-oxononanoate. Pimeloyl-[acyl-carrier protein] + L-Alanine <=> 8-Amino-7-oxononanoate + Acyl-carrier protein + CO2 (R10124, EC 2.3.1.47). Catalysed by 8-amino-7-oxononanoate synthase: bioF (JW907_03155).
(2) New starting compound: Pimeloyl-CoA => 8-Amino-7-oxononanoate. Pimeloyl-CoA + L-Alanine <=> 8-Amino-7-oxononanoate + CoA + CO2 (R03210, EC 2.3.1.47). Catalysed by 8-amino-7-oxononanoate synthase: bioF.
(3) 8-Amino-7-oxononanoate => 7,8-Diaminononanoate. S-Adenosyl-L-methionine + 8-Amino-7-oxononanoate <=> S-Adenosyl-4-methylthio-2-oxobutanoate + 7,8-Diaminononanoate (R03231, EC 2.6.1.62). Catalysed by adenosylmethionine---8-amino-7-oxononanoate aminotransferase: bioA (JW907_07155).
(4) 7,8-Diaminononanoate => Dethiobiotin. ATP + 7,8-Diaminononanoate + CO2 <=> ADP + Orthophosphate + Dethiobiotin (R03182, EC 6.3.3.3). Catalysed by dethiobiotin synthetase: bioD (JW907_04220).
(5) Dethiobiotin => Biotin. Dethiobiotin + Sulfur donor + 2 S-Adenosyl-L-methionine + 2 e- + 2 H+ <=> Biotin + 2 L-Methionine + 2 5'-Deoxyadenosine (R01078, EC 2.8.1.6). Catalysed by biotin synthase: bioB (JW907_02135).

## Lipoic acid biosynthesis, plants and bacteria, octanoyl-ACP => dihydrolipoyl-E2/H (module M00881, complete in this genome)
(1) Octanoyl-[acp] => [Lipoyl-carrier protein E2]-N6-octanoyl-L-lysine. Octanoyl-[acp] + Lipoyl-carrier protein E2 <=> [Lipoyl-carrier protein E2]-N6-octanoyl-L-lysine + Acyl-carrier protein (R12427, EC 2.3.1.181). Catalysed by lipoyl(octanoyl) transferase: lipB (JW907_05460).
(2) [Lipoyl-carrier protein E2]-N6-octanoyl-L-lysine => Enzyme N6-(dihydrolipoyl)lysine. [Lipoyl-carrier protein E2]-N6-octanoyl-L-lysine + [Fe-S] cluster scaffold protein carrying a [4Fe-4S]2+ cluster + 2 S-Adenosyl-L-methionine + 2 Reduced [2Fe-2S] ferredoxin + 8 H+ <=> Enzyme N6-(dihydrolipoyl)lysine + [Fe-S] cluster scaffold protein + 2 Hydrogen sulfide + 4 Fe2+ + 2 L-Methionine + 2 5'-Deoxyadenosine + 2 Oxidized [2Fe-2S] ferredoxin (R12423, EC 2.8.1.8). Catalysed by lipoyl synthase: lipA (JW907_00045), lipA (JW907_12865).
(3) From the substrate of step 1: Octanoyl-[acp] => [Glycine cleavage system H]-N6-octanoyl-L-lysine. Octanoyl-[acp] + Glycine cleavage system H <=> [Glycine cleavage system H]-N6-octanoyl-L-lysine + Acyl-carrier protein (R12428, EC 2.3.1.181). Catalysed by lipoyl(octanoyl) transferase: lipB.
(4) [Glycine cleavage system H]-N6-octanoyl-L-lysine => Dihydrolipoylprotein. [Glycine cleavage system H]-N6-octanoyl-L-lysine + [Fe-S] cluster scaffold protein carrying a [4Fe-4S]2+ cluster + 2 S-Adenosyl-L-methionine + 2 Reduced [2Fe-2S] ferredoxin + 8 H+ <=> Dihydrolipoylprotein + [Fe-S] cluster scaffold protein + 2 Hydrogen sulfide + 4 Fe2+ + 2 L-Methionine + 2 5'-Deoxyadenosine + 2 Oxidized [2Fe-2S] ferredoxin (R12424, EC 2.8.1.8). Catalysed by lipoyl synthase: lipA.

## Adenine ribonucleotide biosynthesis, IMP => ADP,ATP (module M00049, complete in this genome)
(1) IMP => N6-(1,2-Dicarboxyethyl)-AMP. Reaction R01135.
(2) N6-(1,2-Dicarboxyethyl)-AMP => AMP. Reaction R01083.
(3) AMP => ADP. ATP + AMP <=> 2 ADP (R00127, EC 2.7.4.3). Catalysed by adenylate kinase: JW907_06155.
(4) ADP => ATP. ATP + NDP <=> ADP + Nucleoside triphosphate (R00331, EC 2.7.4.6). Catalysed by nucleoside-diphosphate kinase: ndk (JW907_12465).

## Pimeloyl-ACP biosynthesis, BioC-BioH pathway, malonyl-ACP => pimeloyl-ACP (module M00572, partly present)
(1) Malonyl-[acyl-carrier protein] => Malonyl-[acp] methyl ester. Reaction R09543.
(2) Malonyl-[acp] methyl ester => 3-Ketoglutaryl-[acp] methyl ester. Reaction R10115.
(3) 3-Ketoglutaryl-[acp] methyl ester => 3-Hydroxyglutaryl-[acp] methyl ester. 3-Ketoglutaryl-[acp] methyl ester + NADPH + H+ <=> 3-Hydroxyglutaryl-[acp] methyl ester + NADP+ (R10116, EC 1.1.1.100). Catalysed by 3-oxoacyl-[acyl-carrier protein] reductase: fabG (JW907_12000).
(4) 3-Hydroxyglutaryl-[acp] methyl ester => Enoylglutaryl-[acp] methyl ester. 3-Hydroxyglutaryl-[acp] methyl ester <=> Enoylglutaryl-[acp] methyl ester + H2O (R10117, EC 4.2.1.59). Catalysed by 3-hydroxyacyl-[acyl-carrier-protein] dehydratase: fabZ (JW907_11550).
(5) Enoylglutaryl-[acp] methyl ester => Glutaryl-[acp] methyl ester. Enoylglutaryl-[acp] methyl ester + NADPH + H+ <=> Glutaryl-[acp] methyl ester + NADP+ (R10118, EC 1.3.1.10). Catalysed by enoyl-[acyl-carrier protein] reductase I: fabI (JW907_11025).
(6) Glutaryl-[acp] methyl ester => 3-Ketopimeloyl-[acp] methyl ester. Reaction R10119.
(7) 3-Ketopimeloyl-[acp] methyl ester => 3-Hydroxypimeloyl-[acp] methyl ester. 3-Ketopimeloyl-[acp] methyl ester + NADPH + H+ <=> 3-Hydroxypimeloyl-[acp] methyl ester + NADP+ (R10120, EC 1.1.1.100). Catalysed by 3-oxoacyl-[acyl-carrier protein] reductase: fabG.
(8) 3-Hydroxypimeloyl-[acp] methyl ester => Enoylpimeloyl-[acp] methyl ester. 3-Hydroxypimeloyl-[acp] methyl ester <=> Enoylpimeloyl-[acp] methyl ester + H2O (R10121, EC 4.2.1.59). Catalysed by 3-hydroxyacyl-[acyl-carrier-protein] dehydratase: fabZ.
(9) Enoylpimeloyl-[acp] methyl ester => Pimeloyl-[acyl-carrier protein] methyl ester. Enoylpimeloyl-[acp] methyl ester + NADPH + H+ <=> Pimeloyl-[acyl-carrier protein] methyl ester + NADP+ (R10122, EC 1.3.1.10). Catalysed by enoyl-[acyl-carrier protein] reductase I: fabI.
(10) Pimeloyl-[acyl-carrier protein] methyl ester => Pimeloyl-[acyl-carrier protein]. Reaction R09725.

## Phylloquinone biosynthesis, chorismate (+ phytyl-PP) => phylloquinol (module M00932, partly present)
(1) Chorismate <=> Isochorismate (R01717, EC 5.4.4.2). Catalysed by menaquinone-specific isochorismate synthase: JW907_05085.
(2) Isochorismate => 2-Succinyl-5-enolpyruvyl-6-hydroxy-3-cyclohexene-1-carboxylate. Isochorismate + 2-Oxoglutarate <=> 2-Succinyl-5-enolpyruvyl-6-hydroxy-3-cyclohexene-1-carboxylate + CO2 (R08165, EC 2.2.1.9). Catalysed by 2-succinyl-5-enolpyruvyl-6-hydroxy-3-cyclohexene-1-carboxylate synthase: menD (JW907_11770).
(3) 2-Succinyl-5-enolpyruvyl-6-hydroxy-3-cyclohexene-1-carboxylate => (1R,6R)-6-Hydroxy-2-succinylcyclohexa-2,4-diene-1-carboxylate. Reaction R08166.
(4) (1R,6R)-6-Hydroxy-2-succinylcyclohexa-2,4-diene-1-carboxylate => 2-Succinylbenzoate. Reaction R04031.
(5) 2-Succinylbenzoate => 2-Succinylbenzoyl-CoA. ATP + 2-Succinylbenzoate + CoA <=> AMP + Diphosphate + 2-Succinylbenzoyl-CoA (R04030, EC 6.2.1.26). Catalysed by o-succinylbenzoate---CoA ligase: JW907_05040.
(6) 2-Succinylbenzoyl-CoA => 1,4-Dihydroxy-2-naphthoyl-CoA. 2-Succinylbenzoyl-CoA <=> 1,4-Dihydroxy-2-naphthoyl-CoA + H2O (R07263, EC 4.1.3.36). Catalysed by naphthoate synthase: menB (JW907_10490).
(7) 1,4-Dihydroxy-2-naphthoyl-CoA => 1,4-Dihydroxy-2-naphthoate. Reaction R07262.
(8) 1,4-Dihydroxy-2-naphthoate => 2-Carboxy-1,4-naphthoquinone. Reaction R12254.
(9) 2-Carboxy-1,4-naphthoquinone + Phytyl diphosphate => 2-Phytyl-1,4-naphthoquinone. Phytyl diphosphate + 2-Carboxy-1,4-naphthoquinone <=> 2-Phytyl-1,4-naphthoquinone + Diphosphate + CO2 (R12255, EC 2.5.1.130). Catalysed by 2-carboxy-1,4-naphthoquinone phytyltransferase: menA (JW907_08415).
(10) 2-Phytyl-1,4-naphthoquinone => Demethylphylloquinol. Reaction R11061.
(11) Demethylphylloquinol => Phylloquinol. Demethylphylloquinol + S-Adenosyl-L-methionine <=> Phylloquinol + S-Adenosyl-L-homocysteine (R04994, EC 2.1.1.329). Catalysed by demethylphylloquinol methyltransferase: ubiE (JW907_10730).

## C1-unit interconversion, prokaryotes (module M00140, partly present)
(1) Tetrahydrofolate => 5,10-Methylenetetrahydrofolate. 5,10-Methylenetetrahydrofolate + Glycine + H2O <=> Tetrahydrofolate + L-Serine (R00945, EC 2.1.2.1). Catalysed by glycine hydroxymethyltransferase: JW907_08065.
(2) 5,10-Methylenetetrahydrofolate <=> 5,10-Methenyltetrahydrofolate. 5,10-Methylenetetrahydrofolate + NADP+ <=> 5,10-Methenyltetrahydrofolate + NADPH (R01220, EC 1.5.1.5). Catalysed by methylenetetrahydrofolate dehydrogenase (NADP+) / methenyltetrahydrofolate cyclohydrolase: folD (JW907_10215).
(3) 5,10-Methenyltetrahydrofolate <=> 10-Formyltetrahydrofolate. 5,10-Methenyltetrahydrofolate + H2O <=> 10-Formyltetrahydrofolate + H+ (R01655, EC 3.5.4.9). Catalysed by methylenetetrahydrofolate dehydrogenase (NADP+) / methenyltetrahydrofolate cyclohydrolase: folD.
(4) 10-Formyltetrahydrofolate => Tetrahydrofolate. Reaction R00943.

## NAD biosynthesis, aspartate => quinolinate => NAD (module M00115, partly present)
(1) L-Aspartate => Iminoaspartate. L-Aspartate + Oxygen <=> Iminoaspartate + Hydrogen peroxide (R00481, EC 1.4.3.16). Catalysed by L-aspartate oxidase: nadB (JW907_02370).
(2) Iminoaspartate => Quinolinate. Quinolinate + 2 H2O + Orthophosphate <=> Iminoaspartate + Glycerone phosphate (R04292, EC 2.5.1.72). Catalysed by quinolinate synthase: nadA (JW907_03230).
(3) Quinolinate => Nicotinate D-ribonucleotide. Reaction R03348.
(4) Nicotinate D-ribonucleotide => Deamino-NAD+. ATP + Nicotinate D-ribonucleotide <=> Diphosphate + Deamino-NAD+ (R03005, EC 2.7.7.18). Catalysed by nicotinate-nucleotide adenylyltransferase: JW907_03355.
(5) Deamino-NAD+ => NAD+. Reaction R00189 or R00257.

## Further reactions
- Uroporphyrinogen III => Precorrin 2. 2 S-Adenosyl-L-methionine + Uroporphyrinogen III <=> 2 S-Adenosyl-L-homocysteine + Precorrin 2 (R03194, EC 2.1.1.107). Catalysed by uroporphyrin-III C-methyltransferase: cobA (JW907_11695); uroporphyrinogen III methyltransferase / synthase: cobA.
- Cobalt-factor III => Cobalt-precorrin 4. S-Adenosyl-L-methionine + Cobalt-factor III + Reduced acceptor <=> S-Adenosyl-L-homocysteine + Cobalt-precorrin 4 + Acceptor (R11580, EC 2.1.1.272). Catalysed by cobalt-precorrin 5A hydrolase / cobalt-factor III methyltransferase / precorrin-3B C17-methyltransferase: cobJ (JW907_02940).
- Cobalt-precorrin 4 => Cobalt-precorrin 5A. Cobalt-precorrin 4 + S-Adenosyl-L-methionine <=> Cobalt-precorrin 5A + S-Adenosyl-L-homocysteine (R05810, EC 2.1.1.271). Catalysed by precorrin-4/cobalt-precorrin-4 C11-methyltransferase: cobM (JW907_04375).
- Cobalt-precorrin 5A => Cobalt-precorrin 5B. Cobalt-precorrin 5A + H2O <=> Cobalt-precorrin 5B + Acetaldehyde (R07772, EC 3.7.1.12). Catalysed by cobalt-precorrin 5A hydrolase / cobalt-factor III methyltransferase / precorrin-3B C17-methyltransferase: cobJ.
- Cobalt-dihydro-precorrin 6 => Cobalt-precorrin 7. Cobalt-dihydro-precorrin 6 + S-Adenosyl-L-methionine <=> Cobalt-precorrin 7 + S-Adenosyl-L-homocysteine + CO2 (R07774, EC 2.1.1.196). Catalysed by precorrin-6B C5,15-methyltransferase / cobalt-precorrin-6B C5,C15-methyltransferase: cbiE (JW907_07370); cobalt-precorrin-6B (C15)-methyltransferase: cbiT (JW907_12045).
- Cobalt-precorrin 7 => Cobalt-precorrin 8. Cobalt-precorrin 7 + S-Adenosyl-L-methionine <=> Cobalt-precorrin 8 + S-Adenosyl-L-homocysteine (R07775, EC 2.1.1.289). Catalysed by precorrin-6B C5,15-methyltransferase / cobalt-precorrin-6B C5,C15-methyltransferase: cbiE.
- Precorrin 3B => Precorrin 4. S-Adenosyl-L-methionine + Precorrin 3B <=> S-Adenosyl-L-homocysteine + Precorrin 4 (R05180, EC 2.1.1.131). Catalysed by cobalt-precorrin 5A hydrolase / cobalt-factor III methyltransferase / precorrin-3B C17-methyltransferase: cobJ.
- Precorrin 4 => Precorrin 5. S-Adenosyl-L-methionine + Precorrin 4 <=> S-Adenosyl-L-homocysteine + Precorrin 5 (R05181, EC 2.1.1.133). Catalysed by precorrin-4/cobalt-precorrin-4 C11-methyltransferase: cobM.
- Precorrin 6Y => Precorrin 8X. 2 S-Adenosyl-L-methionine + Precorrin 6Y <=> 2 S-Adenosyl-L-homocysteine + Precorrin 8X + CO2 (R05149, EC 2.1.1.132). Catalysed by precorrin-6B C5,15-methyltransferase / cobalt-precorrin-6B C5,C15-methyltransferase: cbiE.
- Hydrogenobyrinate a,c diamide => Cob(II)yrinate a,c diamide. Hydrogenobyrinate a,c diamide + Cobalt ion + ATP + H2O <=> Cob(II)yrinate a,c diamide + Orthophosphate + ADP + H+ (R05227, EC 6.6.1.2). Catalysed by cobaltochelatase CobN: cobN (JW907_04650).
- GTP => 2,5-Diamino-6-(5-phospho-D-ribosylamino)pyrimidin-4(3H)-one. GTP + 4 H2O <=> Formate + 2,5-Diamino-6-(5-phospho-D-ribosylamino)pyrimidin-4(3H)-one + 2 Orthophosphate (R00425, EC 3.5.4.25). Catalysed by 3,4-dihydroxy 2-butanone 4-phosphate synthase / GTP cyclohydrolase II: ribA (JW907_11220).
- 2,5-Diamino-6-(5-phospho-D-ribosylamino)pyrimidin-4(3H)-one => 5-Amino-6-(5'-phosphoribosylamino)uracil. 2,5-Diamino-6-(5-phospho-D-ribosylamino)pyrimidin-4(3H)-one + H2O <=> 5-Amino-6-(5'-phosphoribosylamino)uracil + Ammonia (R03459, EC 3.5.4.26). Catalysed by diaminohydroxyphosphoribosylaminopyrimidine deaminase / 5-amino-6-(5-phosphoribosylamino)uracil reductase: ribD (JW907_08190).
- 5-Amino-6-(5'-phosphoribosylamino)uracil => 5-Amino-6-(5'-phospho-D-ribitylamino)uracil. 5-Amino-6-(5'-phospho-D-ribitylamino)uracil + NADP+ <=> 5-Amino-6-(5'-phosphoribosylamino)uracil + NADPH + H+ (R03458, EC 1.1.1.193). Catalysed by diaminohydroxyphosphoribosylaminopyrimidine deaminase / 5-amino-6-(5-phosphoribosylamino)uracil reductase: ribD.
- D-Ribulose 5-phosphate => L-3,4-Dihydroxybutan-2-one 4-phosphate. D-Ribulose 5-phosphate <=> L-3,4-Dihydroxybutan-2-one 4-phosphate + Formate (R07281, EC 4.1.99.12). Catalysed by 3,4-dihydroxy 2-butanone 4-phosphate synthase / GTP cyclohydrolase II: ribA.
- Aminoimidazole ribotide => 4-Amino-2-methyl-5-(phosphooxymethyl)pyrimidine. Aminoimidazole ribotide + S-Adenosyl-L-methionine <=> 4-Amino-2-methyl-5-(phosphooxymethyl)pyrimidine + 5'-Deoxyadenosine + L-Methionine + Formate + CO (R03472, EC 4.1.99.17). Catalysed by phosphomethylpyrimidine synthase: thiC (JW907_00410).
- Adenosyl cobinamide => Adenosyl cobinamide phosphate. Adenosyl cobinamide + ATP <=> Adenosyl cobinamide phosphate + ADP (R05221, EC 2.7.1.156). Catalysed by adenosylcobinamide kinase / adenosylcobinamide-phosphate guanylyltransferase: cobU (JW907_01665).
- Adenosyl cobinamide => Adenosyl cobinamide phosphate. Adenosyl cobinamide + GTP <=> Adenosyl cobinamide phosphate + GDP (R06558, EC 2.7.1.156). Catalysed by adenosylcobinamide kinase / adenosylcobinamide-phosphate guanylyltransferase: cobU.
- Adenosyl cobinamide phosphate => Adenosine-GDP-cobinamide. Adenosyl cobinamide phosphate + GTP <=> Adenosine-GDP-cobinamide + Diphosphate (R05222, EC 2.7.7.62). Catalysed by adenosylcobinamide kinase / adenosylcobinamide-phosphate guanylyltransferase: cobU.
- Adenosine-GDP-cobinamide + alpha-Ribazole => Cobamide coenzyme. Cobamide coenzyme + GMP <=> Adenosine-GDP-cobinamide + alpha-Ribazole (R05223, EC 2.7.8.26). Catalysed by adenosylcobinamide-GDP ribazoletransferase: JW907_03185.
- Coproporphyrinogen III => Coproporphyrin III. Coproporphyrinogen III + 3 Oxygen <=> Coproporphyrin III + 3 Hydrogen peroxide (R04178, EC 1.3.3.15). Catalysed by protoporphyrinogen/coproporphyrinogen III oxidase: hemG.
- Glycine => Iminoglycine. Glycine + Oxygen <=> Iminoglycine + Hydrogen peroxide (R07463, EC 1.4.3.19). Catalysed by glycine oxidase: thiO (JW907_10755).
- 7,8-Dihydroneopterin => 6-(Hydroxymethyl)-7,8-dihydropterin. 7,8-Dihydroneopterin <=> Glycolaldehyde + 6-(Hydroxymethyl)-7,8-dihydropterin (R03504, EC 4.1.2.25). Catalysed by 7,8-dihydroneopterin aldolase/epimerase/oxygenase: folB (JW907_01190).
- 6-(Hydroxymethyl)-7,8-dihydropterin => Dihydropteroate. 6-(Hydroxymethyl)-7,8-dihydropterin + 4-Aminobenzoate <=> Dihydropteroate + H2O (R03066, EC 2.5.1.15). Catalysed by dihydropteroate synthase: folP (JW907_12090).
- 6-Hydroxymethyl-7,8-dihydropterin diphosphate => Dihydropteroate. 6-Hydroxymethyl-7,8-dihydropterin diphosphate + 4-Aminobenzoate <=> Diphosphate + Dihydropteroate (R03067, EC 2.5.1.15). Catalysed by dihydropteroate synthase: folP.
- Dihydropteroate => Dihydrofolate. ATP + Dihydropteroate + L-Glutamate <=> ADP + Orthophosphate + Dihydrofolate (R02237, EC 6.3.2.12, 6.3.2.17). Catalysed by dihydrofolate synthase / folylpolyglutamate synthase: JW907_04320.
- Pyridoxine phosphate => Pyridoxal phosphate. Pyridoxine phosphate + Oxygen <=> Hydrogen peroxide + Pyridoxal phosphate (R00278, EC 1.4.3.5). Catalysed by pyridoxamine 5'-phosphate oxidase: pdxH (JW907_00425).
- 3-Methyl-2-oxobutanoic acid => 2-Dehydropantoate. 5,10-Methylenetetrahydrofolate + 3-Methyl-2-oxobutanoic acid + H2O <=> Tetrahydrofolate + 2-Dehydropantoate (R01226, EC 2.1.2.11). Catalysed by 3-methyl-2-oxobutanoate hydroxymethyltransferase: panB (JW907_12405).
- Pantetheine 4'-phosphate => Dephospho-CoA. ATP + Pantetheine 4'-phosphate <=> Diphosphate + Dephospho-CoA (R03035, EC 2.7.7.3). Catalysed by pantetheine-phosphate adenylyltransferase: coaD (JW907_07315).
- L-Glutamine => Carbamoyl phosphate. 2 ATP + L-Glutamine + HCO3- + H2O <=> 2 ADP + Orthophosphate + L-Glutamate + Carbamoyl phosphate (R00575, EC 6.3.5.5). Catalysed by carbamoyl-phosphate synthase large subunit: carB (JW907_10955); carbamoyl-phosphate synthase small subunit: carA (JW907_01120).
- Orotidine 5'-phosphate => UMP. Orotidine 5'-phosphate <=> UMP + CO2 (R00965, EC 4.1.1.23). Catalysed by orotidine-5'-phosphate decarboxylase: pyrF (JW907_10590).
- 5-Amino-6-(1-D-ribitylamino)uracil => 5-Amino-5-(4-hydroxybenzyl)-6-(D-ribitylimino)-5,6-dihydrouracil. 5-Amino-6-(1-D-ribitylamino)uracil + L-Tyrosine + S-Adenosyl-L-methionine <=> 5-Amino-5-(4-hydroxybenzyl)-6-(D-ribitylimino)-5,6-dihydrouracil + Iminoglycine + L-Methionine + 5'-Deoxyadenosine (R12161, EC 2.5.1.147). Catalysed by 5-amino-6-(D-ribitylamino)uracil---L-tyrosine 4-hydroxyphenyl transferase: cofH (JW907_10010).
- GTP => (8S)-3',8-Cyclo-7,8-dihydroguanosine 5'-triphosphate. GTP + S-Adenosyl-L-methionine + Reduced acceptor <=> (8S)-3',8-Cyclo-7,8-dihydroguanosine 5'-triphosphate + 5'-Deoxyadenosine + L-Methionine + Acceptor (R09394, EC 4.1.99.22). Catalysed by GTP 3',8-cyclase: moaA (JW907_02525).
- (8S)-3',8-Cyclo-7,8-dihydroguanosine 5'-triphosphate => Precursor Z. (8S)-3',8-Cyclo-7,8-dihydroguanosine 5'-triphosphate + H2O <=> Precursor Z + Diphosphate (R11372, EC 4.6.1.17). Catalysed by cyclic pyranopterin monophosphate synthase: moaC (JW907_02520).
- 8-Amino-7-(carboxyamino)nonanoate => Dethiobiotin. 8-Amino-7-(carboxyamino)nonanoate + ATP <=> Dethiobiotin + ADP + Orthophosphate (R12934, EC 6.3.3.3). Catalysed by dethiobiotin synthetase: bioD.
- UDP <=> UTP. ATP + UDP <=> ADP + UTP (R00156, EC 2.7.4.6). Catalysed by nucleoside-diphosphate kinase: ndk.
- CTP <=> CDP. ATP + CDP <=> ADP + CTP (R00570, EC 2.7.4.6). Catalysed by nucleoside-diphosphate kinase: ndk.
- gamma-L-Glutamyl-L-cysteine => Glutathione. ATP + gamma-L-Glutamyl-L-cysteine + Glycine <=> ADP + Orthophosphate + Glutathione (R00497, EC 6.3.2.3). Catalysed by glutathione synthase: gshB (JW907_04690).
- GTP => 7,8-Dihydroneopterin 3'-triphosphate. GTP + H2O <=> 7,8-Dihydroneopterin 3'-triphosphate + Formate (R00424, EC 3.5.4.16). Catalysed by GTP cyclohydrolase IA: folE (JW907_01270), folE (JW907_02930).
- Tetrahydrofolate <=> THF-L-glutamate. ATP + Tetrahydrofolate + L-Glutamate <=> ADP + Orthophosphate + THF-L-glutamate (R00942, EC 6.3.2.17). Catalysed by dihydrofolate synthase / folylpolyglutamate synthase: JW907_04320.
- UDP-glucuronate <=> UDP-D-galacturonate (R01385, EC 5.1.3.6). Catalysed by UDP-glucuronate 4-epimerase: JW907_03970.
- Enzyme N6-(dihydrolipoyl)lysine <=> Enzyme N6-(lipoyl)lysine. Enzyme N6-(dihydrolipoyl)lysine + NAD+ <=> Enzyme N6-(lipoyl)lysine + NADH + H+ (R07618, EC 1.8.1.4). Catalysed by dihydrolipoyl dehydrogenase: lpdA (JW907_05645).
- THF-polyglutamate <=> THF-polyglutamate. ATP + THF-polyglutamate(n) + L-Glutamate <=> ADP + Orthophosphate + THF-polyglutamate(n+1) (R04241, EC 6.3.2.17). Catalysed by dihydrofolate synthase / folylpolyglutamate synthase: JW907_04320.

## Other genes on the map
- folK (JW907_03315): 2-amino-4-hydroxy-6-hydroxymethyldihydropteridine diphosphokinase [K00950; EC 2.7.6.3]

## Modules complete in this genome
- Adenine ribonucleotide biosynthesis, IMP => ADP,ATP (M00049)
- Coenzyme A biosynthesis, pantothenate => CoA (M00120)
- Heme biosynthesis, plants and bacteria, glutamate => heme (M00121)
- Biotin biosynthesis, pimeloyl-ACP/CoA => biotin (M00123)
- Lipoic acid biosynthesis, plants and bacteria, octanoyl-ACP => dihydrolipoyl-E2/H (M00881)
